Path2Models BMID000000141221: Tetracycline biosynthesis
Organism: Pectobacterium carotovorum subsp. carotovorum (strain PC1)
1 reaction and 4 genes.
The model assigns no subsystems; reactions are grouped by the KEGG pathway of their KEGG reaction, so a group may be only a fragment of its pathway. Arrows are two-way because the pipeline did not curate directions.

- H(+) + malonyl-CoA(5-) + ADP + phosphate <-> acetyl-CoA(4-) + ATP + bicarbonate in the intracellular. Acetyl-CoA:carbon-dioxide ligase (ADP-forming) (EC 6.4.1.2), encoded by PC1_0243 or PC1_0244 or PC1_0957 or PC1_2798.

Genes: PC1_0243, PC1_0244, PC1_0957, PC1_2798